Lactobacillus crispatus strain UMNLC11 (Tjmoutinho/Lactobacillus): Pantothenate and CoA biosynthesis
Organism: Lactobacillus crispatus
9 reactions and 4 genes.
The model file names no subsystems; reactions are grouped by the subsystem or pathway that their identifiers have in BiGG, VMH, KEGG or MetaCyc, so a group may be only a fragment of its pathway.

reaction | equation | compartment | EC | gene rule | PMID
ATP:pantothenate 4'-phosphotransferase | ATP + PAN <=> ADP + H+ + 4-phosphopantothenate | cytosol | 2.7.1.33 | 47770__SBML_DOTLSBML_DOT__peg_._1104 or 47770__SBML_DOTLSBML_DOT__peg_._1104 | -
(R)-4'-Phosphopantothenate:L-cysteine ligase | CTP + L-Cysteine + 4-phosphopantothenate => PPi + CMP + 2 H+ + (R)-4'-Phosphopantothenoyl-L-cysteine | cytosol | 6.3.2.5 | 47770__SBML_DOTLSBML_DOT__peg_._488 | -
ATP:pantothenate 4'-phosphotransferase | ATP + N-Pantothenoylcysteine <=> ADP + H+ + (R)-4'-Phosphopantothenoyl-L-cysteine | cytosol | 2.7.1.33 | 47770__SBML_DOTLSBML_DOT__peg_._1104 | -
N-[(R)-4'-Phosphopantothenoyl]-L-cysteine carboxy-lyase | H+ + (R)-4'-Phosphopantothenoyl-L-cysteine => CO2 + Phosphopantetheine | cytosol | 4.1.1.36 | 47770__SBML_DOTLSBML_DOT__peg_._488 and 47770__SBML_DOTLSBML_DOT__peg_._488 | -
ATP:pantetheine-4'-phosphate adenylyltransferase | ATP + Phosphopantetheine <=> PPi + Dephospho-CoA | cytosol | 2.7.7.3 | 47770__SBML_DOTLSBML_DOT__peg_._1639 | -
ATP:dephospho-CoA 3'-phosphotransferase | ATP + Dephospho-CoA => ADP + CoA + H+ | cytosol | 2.7.1.24 | 47770__SBML_DOTLSBML_DOT__peg_._1002 | -
ATP:pantothenate 4'-phosphotransferase | ATP + Pantetheine <=> ADP + H+ + Phosphopantetheine | cytosol | 2.7.1.33, 2.7.1.34 | 47770__SBML_DOTLSBML_DOT__peg_._1104 | -
[Acyl-carrier-protein] 4'-pantetheine-phosphohydrolase | 2 H+ + Phosphopantetheine + apo-ACP => H2O + ACP | cytosol | 3.1.4.14 | - | -
(R)-4'-Phosphopantothenate:L-cysteine ligase | ATP + L-Cysteine + 4-phosphopantothenate => PPi + AMP + 2 H+ + (R)-4'-Phosphopantothenoyl-L-cysteine | cytosol | 6.3.2.5, 6.3.2.51 | 47770__SBML_DOTLSBML_DOT__peg_._488 | -

Genes: 47770__SBML_DOTLSBML_DOT__peg_._488, 47770__SBML_DOTLSBML_DOT__peg_._1002, 47770__SBML_DOTLSBML_DOT__peg_._1639, 47770__SBML_DOTLSBML_DOT__peg_._1104